EMBL GEMs Lactobacillus versmoldensis DSM 14857 KCTC 3814: Nucleotides and nucleic acids
Organism: Lactobacillus versmoldensis DSM 14857 KCTC 3814
8 reactions and 6 genes.
The model file names no subsystems; reactions are grouped by the subsystem or pathway that their identifiers have in BiGG, VMH, KEGG or MetaCyc, so a group may be only a fragment of its pathway.

1. Deoxycytidine kinase, EC 2.7.1.145, 2.7.1.213, 2.7.1.74
   ATP + Deoxycytidine => ADP + DCMP + H+  (cytosol)
   Genes: WP_040521474.1

2. NAD kinase  GTP, EC 2.7.1.23
   GTP + NAD+ => GDP + H+ + NADP+  (cytosol)
   Genes: WP_010624279.1

3. NAD kinase  dATP, EC 2.7.1.23
   DATP + NAD+ => DADP + H+ + NADP+  (cytosol)
   Genes: WP_010624279.1

4. NAD kinase  dGTP, EC 2.7.1.23
   DGTP + NAD+ => DGDP + H+ + NADP+  (cytosol)
   Genes: WP_010624279.1

5. NAD kinase  dCTP, EC 2.7.1.23
   DCTP + NAD+ => DCDP + H+ + NADP+  (cytosol)
   Genes: WP_010624279.1

6. NAD kinase  dTTP, EC 2.7.1.23
   DTTP + NAD+ => DTDP + H+ + NADP+  (cytosol)
   Genes: WP_010624279.1

7. Phosphoribosylformylglycinamidine synthase, EC 6.3.5.3
   ATP + N2-Formyl-N1-(5-phospho-D-ribosyl)glycinamide + L-Glutamine + H2O => ADP + 2-(Formamido)-N1-(5-phospho-D-ribosyl)acetamidine + L-Glutamate + 2 H+ + Phosphate  (cytosol)
   Genes: WP_010623638.1 and WP_010623639.1 and WP_010623640.1

8. Phosphoribosylaminoimidazole synthetase, EC 6.3.3.1
   ATP + 2-(Formamido)-N1-(5-phospho-D-ribosyl)acetamidine => ADP + 5-amino-1-(5-phospho-D-ribosyl)imidazole + H+ + Phosphate  (cytosol)
   Genes: WP_010623636.1

Genes: WP_040521474.1, WP_010624279.1, WP_010623636.1, WP_010623638.1, WP_010623639.1, WP_010623640.1